Glycolysis/Gluconeogenesis in Yarrowia lipolytica CLIB122
Subsystem of blankName (JBiaggi/GECKO), a genome-scale metabolic model of Yarrowia lipolytica CLIB122. It holds 42 reactions and 27 genes.

- acetate [nucleus] + ATP [nucleus] + CoA [nucleus] + 0.00213856 prot_Q6C2Q5 [cytoplasm] -> acetyl-CoA [nucleus] + AMP [nucleus] + diphosphate [nucleus]. acetyl-CoA synthetase nuclear, encoded by YALI0F05962g. Closed in the default model.
- NAD + ethanol + 0.003425 prot_Q6CGX5 -> H+_p+1 + NADH + acetaldehyde in the cytoplasm. alcohol dehydrogenase (ethanol to acetaldehyde), encoded by YALI0A15147g.
- H+_p+1 + 2,3-bisphospho-D-glyceric acid + 1.39512 prot_Q6CFX7 -> 1,3-bisphospho-D-glycerate in the cytoplasm. diphosphoglyceromutase (reversible), encoded by YALI0B02728g.
- 1,3-bisphospho-D-glycerate + 6.32824 prot_Q6CFX7 -> H+_p+1 + 2,3-bisphospho-D-glyceric acid in the cytoplasm. diphosphoglyceromutase, encoded by YALI0B02728g.
- H+_p+1 + NADH + 1,3-bisphospho-D-glycerate + 0.115421 prot_Q6CCU7 -> NAD + phosphate + glyceraldehyde 3-phosphate in the cytoplasm. glyceraldehyde-3-phosphate dehydrogenase (reversible), encoded by YALI0C06369g.
- glyceraldehyde 3-phosphate + 0.182849 prot_Q6C2T9 -> dihydroxyacetone phosphate in the cytoplasm. triose-phosphate isomerase (reversible), encoded by YALI0F05214g.
- dihydroxyacetone phosphate + 0.0148944 prot_Q6C2T9 -> glyceraldehyde 3-phosphate in the cytoplasm. triose-phosphate isomerase, encoded by YALI0F05214g.
- dihydroxyacetone phosphate + glyceraldehyde 3-phosphate + 0.77654 prot_Q6C4K5 -> D-fructose 1,6-bisphosphate in the cytoplasm. fructose-bisphosphate aldolase (reversible), encoded by YALI0E26004g.
- H2O + D-fructose 1,6-bisphosphate + 2.08039 prot_Q6CGV1 -> D-fructose 6-phosphate + phosphate in the cytoplasm. fructose-bisphosphatase, encoded by YALI0A15972g.
- D-fructose 6-phosphate + 0.0264714 prot_Q6C2I1 -> D-glucose 6-phosphate in the cytoplasm. glucose-6-phosphate isomerase (reversible), encoded by YALI0F07711g.
- D-glucose 6-phosphate + 0.00622293 prot_Q6C2I1 -> D-fructose 6-phosphate in the cytoplasm. glucose-6-phosphate isomerase, encoded by YALI0F07711g.
- ATP + D-fructose 6-phosphate + 0.0807291 prot_P59680 -> H+_p+1 + ADP + D-fructose 1,6-bisphosphate in the cytoplasm. phosphofructokinase, encoded by YALI0D16357g.
- H+_p+1 + acetaldehyde + pyruvate + 0.0841787 prot_Q6C9L5 -> (R)-acetoin + CO2 in the cytoplasm. pyruvate decarboxylase (acetoin-forming), encoded by YALI0D10131g.
- H+_p+1 + acetaldehyde + pyruvate + 0.088858 prot_Q6CA04 -> (R)-acetoin + CO2 in the cytoplasm. pyruvate decarboxylase (acetoin-forming), encoded by YALI0D06930g.
- H+_p+1 + phosphoenolpyruvate + ADP + 0.0678496 prot_P30614 -> ATP + pyruvate in the cytoplasm. pyruvate kinase, encoded by YALI0F09185g.
- D-fructose 1,6-bisphosphate + 0.172102 prot_Q6C4K5 -> dihydroxyacetone phosphate + glyceraldehyde 3-phosphate in the cytoplasm. fructose-bisphosphate aldolase, encoded by YALI0E26004g.
- NAD + phosphate + glyceraldehyde 3-phosphate + 0.0717321 prot_Q6CCU7 -> H+_p+1 + NADH + 1,3-bisphospho-D-glycerate in the cytoplasm. glyceraldehyde-3-phosphate dehydrogenase, encoded by YALI0C06369g.
- ADP + 1,3-bisphospho-D-glycerate + 0.0129132 prot_P29407 -> ATP + 3-phosphoglycerate in the cytoplasm. phosphoglycerate kinase, encoded by YALI0D12400g.
- ATP + 3-phosphoglycerate + 0.0351318 prot_P29407 -> ADP + 1,3-bisphospho-D-glycerate in the cytoplasm. phosphoglycerate kinase (reversible), encoded by YALI0D12400g.
- 3-phosphoglycerate + 0.0144439 prot_Q6CFX7 -> 2-phospho-D-glyceric acid in the cytoplasm. phosphoglycerate mutase, encoded by YALI0B02728g.
- 2-phospho-D-glyceric acid + 0.50396 prot_Q6C1F3 -> phosphoenolpyruvate + H2O in the cytoplasm. enolase, encoded by YALI0F16819g.
- phosphoenolpyruvate + H2O + 0.385693 prot_Q6C1F3 -> 2-phospho-D-glyceric acid in the cytoplasm. enolase (reversible), encoded by YALI0F16819g.
- 2-phospho-D-glyceric acid + 1.21443 prot_Q6CFX7 -> 3-phosphoglycerate in the cytoplasm. phosphoglycerate mutase (reversible), encoded by YALI0B02728g.
- D-glucose 6-phosphate + 2.0542 prot_Q6C7B8 -> D-glucose 1-phosphate in the cytoplasm. phosphoglucomutase, encoded by YALI0E02090g.
- D-glucose 1-phosphate + 1.24272 prot_Q6C7B8 -> D-glucose 6-phosphate in the cytoplasm. phosphoglucomutase (reversible), encoded by YALI0E02090g.
- acetaldehyde + H2O + NADP(+) + 1.19489 prot_Q6CD79 -> 2 H+_p+1 + acetate + NADPH in the cytoplasm. aldehyde dehydrogenase (acetaldehyde, NADP), encoded by YALI0C03025g. Closed in the default model.
- ATP + acetate + CoA + 0.00213856 prot_Q6C2Q5 -> diphosphate + acetyl-CoA + AMP in the cytoplasm. acetyl-CoA synthetase, encoded by YALI0F05962g.
- NAD + acetaldehyde + H2O + 2.17898 prot_Q6C9V7 -> H+_p+1 + NADH + acetate in the cytoplasm. acetaldehyde dehydrogenase, encoded by YALI0D07942g. Closed in the default model.
- NAD + acetaldehyde + H2O + 1.70979 prot_Q6C2W9 -> H+_p+1 + NADH + acetate in the cytoplasm. acetaldehyde dehydrogenase, encoded by YALI0F04444g. Closed in the default model.
- 2 acetaldehyde + 7.01179 prot_Q6C9L5 -> (R)-acetoin in the cytoplasm. acetaldehyde condensation, encoded by YALI0D10131g.
- 2 acetaldehyde + 2.51248 prot_Q6CA04 -> (R)-acetoin in the cytoplasm. acetaldehyde condensation, encoded by YALI0D06930g.
- NAD + ethanol + 0.00343102 prot_Q6CGT5 -> H+_p+1 + NADH + acetaldehyde in the cytoplasm. alcohol dehydrogenase (ethanol to acetaldehyde), encoded by YALI0A16379g.
- NAD + ethanol + 0.00343778 prot_Q6C7T0 -> H+_p+1 + NADH + acetaldehyde in the cytoplasm. alcohol dehydrogenase (ethanol to acetaldehyde), encoded by YALI0D25630g.
- NAD + ethanol + 0.00347722 prot_Q6C6P0 -> H+_p+1 + NADH + acetaldehyde in the cytoplasm. alcohol dehydrogenase (ethanol to acetaldehyde), encoded by YALI0E07766g.
- NAD + ethanol + 0.00345509 prot_F2Z678 -> H+_p+1 + NADH + acetaldehyde in the cytoplasm. alcohol dehydrogenase (ethanol to acetaldehyde), encoded by YALI0E17787g.
- H2O [mitochondrion] + NAD [mitochondrion] + acetaldehyde [mitochondrion] + 0.0654201 prot_Q6C7J6 [cytoplasm] -> acetate [mitochondrion] + 2 H+_p+1 [mitochondrion] + NADH [mitochondrion]. aldehyde dehydrogenase (acetylaldehyde, NAD), encoded by YALI0E00264g.
- acetate [mitochondrion] + ATP [mitochondrion] + CoA [mitochondrion] + 0.00213856 prot_Q6C2Q5 [cytoplasm] -> diphosphate [mitochondrion] + AMP [mitochondrion] + acetyl-CoA [mitochondrion]. acetyl-CoA synthetase, encoded by YALI0F05962g. Closed in the default model.
- acetaldehyde [mitochondrion] + H+_p+1 [mitochondrion] + NADH [mitochondrion] + 0.406702 prot_Q6BZZ4 [cytoplasm] -> NAD [mitochondrion] + ethanol [mitochondrion]. mitochondrial alcohol dehydrogenase, encoded by YALI0F29623g.
- NADP(+) [mitochondrion] + H2O [mitochondrion] + acetaldehyde [mitochondrion] + 0.0654201 prot_Q6C7J6 [cytoplasm] -> NADPH [mitochondrion] + acetate [mitochondrion] + 2 H+_p+1 [mitochondrion]. aldehyde dehydrogenase (acetylaldehyde, NADP), encoded by YALI0E00264g. Closed in the default model.
- ATP + D-glucose + 9.84265 prot_F2Z672 -> H+_p+1 + ADP + D-glucose 6-phosphate in the cytoplasm. hexokinase (D-glucose:ATP), encoded by YALI0B22308g.
- ATP + D-glucose + 0.0971944 prot_Q6C5S9 -> H+_p+1 + ADP + D-glucose 6-phosphate in the cytoplasm. hexokinase (D-glucose:ATP), encoded by YALI0E15488g.
- ATP + oxaloacetate + 0.453501 prot_Q6CBN4 -> phosphoenolpyruvate + ADP + CO2 in the cytoplasm. phosphoenolpyruvate carboxykinase, encoded by YALI0C16995g.

Genes: YALI0F05214g, YALI0F05962g, YALI0A15147g, YALI0A16379g, YALI0D25630g, YALI0E07766g, YALI0E17787g, YALI0F29623g, YALI0C03025g, YALI0E00264g, YALI0D07942g, YALI0F04444g, YALI0B02728g, YALI0F16819g, YALI0A15972g, YALI0E26004g, YALI0F07711g, YALI0C06369g, YALI0B22308g, YALI0E15488g, YALI0C16995g, YALI0D16357g, YALI0E02090g, YALI0D12400g, YALI0D10131g, YALI0D06930g, YALI0F09185g